Oscillatoria-nigro-viridis (paromita98/RECONSTRUCTION-OF-GENOME-SCALE-METABOLIC-MODEL): phosphatidylcholine biosynthesis II
Organism: an organism or community that the file does not name
9 reactions and 1 gene.

reaction | equation | compartment | EC | gene rule | PMID
CTP:choline-phosphate cytidylyltransferase | CTP + Phosphocholine ⇌ PPi + CDPcholine | cytosol | 2.7.7.15 | - | -
CDP-choline:1,2-diacyl-sn-glycerol cholinephosphotransferase | CDPcholine + 1,2-Diacyl-sn-glycerol → H+ + CMP + Lecithin | cytosol | 2.7.8.2, 2.7.8.16 | NC_019729_1_2773506_2774414 | -
CDP-choline:1-alkyl-2-acetylglycerol cholinephosphotransferase | CDPcholine + 1-Alkyl-2-acetyl-sn-glycerol ⇌ H+ + CMP + 2-Acetyl-1-alkyl-sn-glycero-3-phosphocholine | cytosol | 2.7.8.2, 2.7.8.16 | NC_019729_1_2773506_2774414 | -
rxn07266 | CDPcholine + 1-Alkyl-2-acylglycerol ⇌ H+ + CMP + 1-Radyl-2-acyl-sn-glycero-3-phosphocholine | cytosol | 2.7.8.2, 2.7.8.16 | NC_019729_1_2773506_2774414 | -
CTP:choline-phosphate cytidylyltransferase | CTP + 2-Trimethylaminoethylphosphonate ⇌ PPi + CMP-2-trimethylaminoethylphosphonate | cytosol | 2.7.7.15 | - | -
CMP-N-trimethyl-2-aminoethylphosphonate:1,2-diacylglycerol cholinephosphotransferase | CMP-2-trimethylaminoethylphosphonate + 1,2-Diacyl-sn-glycerol ⇌ H+ + CMP + Diacylglyceryl-2-trimethylaminoethylphosphonate | cytosol | 2.7.8.2, 2.7.8.16 | NC_019729_1_2773506_2774414 | -
S-Adenosyl-L-methionine:ethanolamine-phosphate N-methyltransferase | S-Adenosyl-L-methionine + Phosphoethanolamine ⇌ H+ + S-Adenosyl-homocysteine + N-Methylethanolamine phosphate | cytosol | 2.1.1.103 | - | -
S-Adenosyl-L-methionine:phosphodimethylethanolamine N-methyltransferase | H+ + S-Adenosyl-homocysteine + Phosphocholine → S-Adenosyl-L-methionine + Phosphodimethylethanolamine | cytosol | 2.1.1.103 | - | -
S-Adenosyl-L-methionine:methylethanolamine phosphate N-methyltransferase | S-Adenosyl-L-methionine + N-Methylethanolamine phosphate → H+ + S-Adenosyl-homocysteine + Phosphodimethylethanolamine | cytosol | 2.1.1.103 | - | -